One subsystem of AGORA 1.03 Clostridium cellobioparum DSM 1351 = ATCC 15832, a genome-scale metabolic model of Clostridium cellobioparum DSM 1351 = ATCC 15832: 18 reactions and 33 genes.

reaction | equation | compartment | EC | gene rule | PMID
aspartate kinase, irreversible | L-aspartate(1-) + ATP → 4-Phospho-L-aspartate + ADP | cytosol | - | (g.240320.CDS.1729 or g.240320.CDS.1173) or g.240320.CDS.3178 | -
aspartate-semialdehyde dehydrogenase | L-Aspartate 4-semialdehyde + NADP+ + phosphate ⇌ 4-Phospho-L-aspartate + H+ + NADPH | cytosol | 1.2.1.11 | g.240320.CDS.3909 or g.240320.CDS.3909 | -
choline dehydrogenase | Choline + NAD+ → betaine aldehyde + H+ + NADH | cytosol | 1.1.1, 1.1.1.1 | g.240320.CDS.3193 or g.240320.CDS.1661 or g.240320.CDS.3066 | -
homoserine dehydrogenase (NADH) | L-homoserine + NAD+ ⇌ L-Aspartate 4-semialdehyde + H+ + NADH | cytosol | - | g.240320.CDS.5098 or g.240320.CDS.5098 | -
homoserine dehydrogenase (NADPH) | L-homoserine + NADP+ ⇌ L-Aspartate 4-semialdehyde + H+ + NADPH | cytosol | 1.1.1.3 | g.240320.CDS.5098 or g.240320.CDS.5098 | -
3-Phospho-D-glycerateNAD+ 2-oxidoreductase | 3-Phospho-D-glycerate + NAD+ ⇌ 3-phosphonatooxypyruvate(3-) + H+ + NADH | cytosol | - | g.240320.CDS.3928 or g.240320.CDS.3276 or g.240320.CDS.4266 or g.240320.CDS.373 or g.240320.CDS.3789 or g.240320.CDS.2401 or g.240320.CDS.3219 or g.240320.CDS.2977 | -
Phosphoserine Transaminase | 3-phosphonatooxypyruvate(3-) + L-glutamate(1-) → 2-Oxoglutarate + O-Phospho-L-serine | cytosol | 2.6.1.52 | g.240320.CDS.3919 | -
Phosphoserine Phosphatase (L-Serine) | H2O + O-Phospho-L-serine → phosphate + L-serine | cytosol | 3.1.3.3 | g.240320.CDS.1798 | -
L-Serine hydro-lyase (adding homocysteine) | Hydrogen sulfide + L-serine → L-cysteine + H2O | cytosol | - | g.240320.CDS.1133 | -
Glycine Hydroxymethyltransferase, Reversible | L-serine + 5,6,7,8-Tetrahydrofolate ⇌ Glycine + H2O + 5,10-Methylenetetrahydrofolate | cytosol | 2.1.2.1 | g.240320.CDS.4899 or g.240320.CDS.2317 | -
glycine-cleavage complex | Glycine + H+ + Lipoylprotein → S-Aminomethyldihydrolipoylprotein + CO2 | cytosol | 1.4.4.2 | g.240320.CDS.4259 or g.240320.CDS.4131 | -
glycine cleavage complex | S-Aminomethyldihydrolipoylprotein + 5,6,7,8-Tetrahydrofolate → Dihydrolipolprotein + 5,10-Methylenetetrahydrofolate + Ammonium | cytosol | 2.1.2.10 | (g.240320.CDS.5133 and g.240320.CDS.4010) or g.240320.CDS.690 | -
glycine-cleavage complex | Dihydrolipolprotein + NAD+ → H+ + Lipoylprotein + NADH | cytosol | 1.8.1.4 | g.240320.CDS.4391 or (unknown gene and g.240320.CDS.4010) or (g.240320.CDS.4259 and g.240320.CDS.4010 and g.240320.CDS.4131) | -
glycine C-acetyltransferase | Acetyl-CoA + Glycine ⇌ L-2-amino-3-oxobutanoic acid + CoA | cytosol | 2.3.1.29, 2.3.1.37 | g.240320.CDS.5107 | -
Threonine Aldolase | L-threonine ⇌ acetaldehyde + Glycine | cytosol | - | g.240320.CDS.1580 | -
sarcosine oxidase | H2O + O2 + Sarcosine → formaldehyde + Glycine + Hydrogen peroxide | cytosol | 1.5.3.1 | g.240320.CDS.1777 and unknown gene | -
Threonine Synthase | H2O + O-phosphonato-L-homoserine(2-) → phosphate + L-threonine | cytosol | 4.2.3.1 | g.240320.CDS.5054 | -
L-threonine dehydrogenase | NAD+ + L-threonine → L-2-amino-3-oxobutanoic acid + H+ + NADH | cytosol | 1.1.1.103 | (g.240320.CDS.5312 or g.240320.CDS.4405) or (g.240320.CDS.5312 or g.240320.CDS.4405) | -

Genes: g.240320.CDS.3909, g.240320.CDS.1729, g.240320.CDS.1173, g.240320.CDS.3178, g.240320.CDS.3193, g.240320.CDS.1661, g.240320.CDS.3066, g.240320.CDS.1133, g.240320.CDS.4259, g.240320.CDS.4131, g.240320.CDS.5133, g.240320.CDS.4010, g.240320.CDS.690, g.240320.CDS.4391, g.240320.CDS.4899, g.240320.CDS.2317, g.240320.CDS.5107, g.240320.CDS.5098, g.240320.CDS.3928, g.240320.CDS.3276, g.240320.CDS.4266, g.240320.CDS.373, g.240320.CDS.3789, g.240320.CDS.2401, g.240320.CDS.3219, g.240320.CDS.2977, g.240320.CDS.3919, g.240320.CDS.1798, g.240320.CDS.1777, g.240320.CDS.1580, g.240320.CDS.5312, g.240320.CDS.4405, g.240320.CDS.5054

Subsystem: Glycine, serine, alanine, and threonine metabolism